Metabolite Repair in an organism or community that the file does not name
Subsystem of SRR9275264.asm1 (Gibbons-Lab/2021_microbiome_course_data), a genome-scale metabolic model of an organism or community that the file does not name. It holds 8 reactions and 1 gene.
The model file names no subsystems; reactions are grouped by the subsystem or pathway that their identifiers have in BiGG, VMH, KEGG or MetaCyc, so a group may be only a fragment of its pathway.

1. NADH hydratase (NADHHR)
   H2O + NADH -> (R)-NADHX  (cytosol)
   Genes: k141_51_87 (can also be spontaneous)

2. NADHX epimerase (NADHXE)
   Adenosine 5'-(3-{5-[(2S)-5-carbamoyl-2-hydroxy-3,4-dihydropyridin-1-yl]-5-deoxy-?-D-ribofuranosyl} dihydrogen diphosphate) <-> (R)-NADHX  (cytosol)

3. NADH hydratase (NADHHS)
   H2O + NADH -> Adenosine 5'-(3-{5-[(2S)-5-carbamoyl-2-hydroxy-3,4-dihydropyridin-1-yl]-5-deoxy-?-D-ribofuranosyl} dihydrogen diphosphate)  (cytosol)
   Genes: k141_51_87 (can also be spontaneous)

4. NADHX dehydratase (NADHXD)
   ADP + Adenosine 5'-(3-{5-[(2S)-5-carbamoyl-2-hydroxy-3,4-dihydropyridin-1-yl]-5-deoxy-?-D-ribofuranosyl} dihydrogen diphosphate) -> AMP + H+ + NADH + Phosphate  (cytosol)

5. NADPH hydratase (NADPHHR)
   H2O + NADPH -> (R)-NADPHX  (cytosol)
   Genes: k141_51_87 (can also be spontaneous)

6. NADPHX epimerase (NADPHXE)
   (R)-NADPHX <-> (S)-NADPHX  (cytosol)

7. NADPHX dehydratase (NADPHXD)
   ADP + (S)-NADPHX -> AMP + H+ + NADPH + Phosphate  (cytosol)

8. NADPH hydratase (NADPHHS)
   H2O + NADPH -> (S)-NADPHX  (cytosol)
   Genes: k141_51_87 (can also be spontaneous)